Purine and Pyrimidine Biosynthesis in an organism or community that the file does not name
Subsystem of 644 (emmaatlls/git_repository_emma), a genome-scale metabolic model of an organism or community that the file does not name. It holds 29 reactions and 34 genes.
The model file names no subsystems; reactions are grouped by the subsystem or pathway that their identifiers have in BiGG, VMH, KEGG or MetaCyc, so a group may be only a fragment of its pathway.

- 5-amino-1-(5-phospho-D-ribosyl)imidazole-4-carboxylate <-> 5-phosphoribosyl-5-carboxyaminoimidazole in the cytosol. Phosphoribosylaminoimidazole carboxylase (mutase rxn) (EC 5.4.99.18), encoded by JMCDPC_00030. Rhea 13193, 13194; KEGG R07405; MetaNetX MNXR95645.
- L-Aspartate + Carbamoyl phosphate -> N-Carbamoyl-L-aspartate + H+ + Phosphate in the cytosol. Aspartate carbamoyltransferase (EC 2.1.3.2), encoded by JMCDPC_04338 and JMCDPC_04339. Rhea 20013, 20014; KEGG R01397; MetaNetX MNXR96080.
- (S)-Dihydroorotate + H2O <-> N-Carbamoyl-L-aspartate + H+ in the cytosol. Dihydroorotase (EC 3.5.2.3), encoded by JMCDPC_00592 or JMCDPC_01194. Rhea 24296, 24297; KEGG R01993; MetaNetX MNXR97428.
- ATP + L-Glutamine + H2O + UTP -> ADP + CTP + L-Glutamate + 2 H+ + Phosphate in the cytosol. CTP synthase (glutamine) (EC 6.3.4.2), encoded by JMCDPC_02181. Rhea 26426, 26427; KEGG R00573; MetaNetX MNXR96945.
- (S)-Dihydroorotate + Ubiquinone-8 -> Orotate + Ubiquinol-8 in the cytosol. Dihydoorotic acid dehydrogenase (quinone8), encoded by JMCDPC_02808. Rhea 28687, 28688; MetaNetX MNXR97418.
- Orotidine 5'-phosphate + Diphosphate <-> Orotate + 5-Phospho-alpha-D-ribose 1-diphosphate in the cytosol. Orotate phosphoribosyltransferase (EC 2.4.2.10), encoded by JMCDPC_00701. Rhea 10380, 10381; KEGG R01870; MetaNetX MNXR102231.
- L-Glutamine + H2O + 5-Phospho-alpha-D-ribose 1-diphosphate -> L-Glutamate + Diphosphate + 5-Phospho-beta-D-ribosylamine in the cytosol. Glutamine phosphoribosyldiphosphate amidotransferase (EC 2.4.2.14), encoded by JMCDPC_03367 or JMCDPC_04959. Rhea 14905, 14906; KEGG R01072; MetaNetX MNXR100287.
- ATP + Glycine + 5-Phospho-beta-D-ribosylamine <-> ADP + N1-(5-Phospho-D-ribosyl)glycinamide + H+ + Phosphate in the cytosol. Phosphoribosylglycinamide synthase (EC 6.3.4.13), encoded by JMCDPC_03173 or JMCDPC_04146. KEGG R04144; MetaNetX MNXR103139.
- 10-Formyltetrahydrofolate + N1-(5-Phospho-D-ribosyl)glycinamide <-> N2-Formyl-N1-(5-phospho-D-ribosyl)glycinamide + H+ + 5,6,7,8-Tetrahydrofolate in the cytosol. Phosphoribosylglycinamide formyltransferase (EC 2.1.2.2), encoded by JMCDPC_04075. Rhea 15053, 15054; KEGG R04325; MetaNetX MNXR99623.
- ATP + N2-Formyl-N1-(5-phospho-D-ribosyl)glycinamide + L-Glutamine + H2O -> ADP + 2-(Formamido)-N1-(5-phospho-D-ribosyl)acetamidine + L-Glutamate + 2 H+ + Phosphate in the cytosol. Phosphoribosylformylglycinamidine synthase (EC 6.3.5.3), encoded by JMCDPC_02470. Rhea 17129, 17130; MetaNetX MNXR138721.
- ATP + 2-(Formamido)-N1-(5-phospho-D-ribosyl)acetamidine -> ADP + 5-amino-1-(5-phospho-D-ribosyl)imidazole + H+ + Phosphate in the cytosol. Phosphoribosylaminoimidazole synthase (EC 6.3.3.1), encoded by JMCDPC_01641. Rhea 23032, 23033; MetaNetX MNXR138720.
- 5-amino-1-(5-phospho-D-ribosyl)imidazole + ATP + Bicarbonate -> 5-phosphoribosyl-5-carboxyaminoimidazole + ADP + H+ + Phosphate in the cytosol. Phosphoribosylaminoimidazole carboxylase (EC 6.3.4.18), encoded by JMCDPC_00031. Rhea 19317, 19318; MetaNetX MNXR95644.
- 10-Formyltetrahydrofolate + 5-Amino-1-(5-Phospho-D-ribosyl)imidazole-4-carboxamide <-> 5-Formamido-1-(5-phospho-D-ribosyl)imidazole-4-carboxamide + 5,6,7,8-Tetrahydrofolate in the cytosol. Phosphoribosylaminoimidazolecarboxamide formyltransferase (EC 2.1.2.3), encoded by JMCDPC_04355. Rhea 22192, 22193; KEGG R04560; MetaNetX MNXR95639.
- H2O + IMP <-> 5-Formamido-1-(5-phospho-D-ribosyl)imidazole-4-carboxamide in the cytosol. IMP cyclohydrolase (EC 2.1.2.3, 3.5.4.10), encoded by JMCDPC_04355. Rhea 18445, 18446; KEGG R01127; MetaNetX MNXR100783.
- ATP + Formate + N1-(5-Phospho-D-ribosyl)glycinamide -> ADP + N2-Formyl-N1-(5-phospho-D-ribosyl)glycinamide + H+ + Phosphate in the cytosol. GAR transformylase-T (EC 2.1.2.-), no gene assigned. Rhea 24829, 24830; KEGG R06974; MetaNetX MNXR100042.
- (S)-Dihydroorotate + Menaquinone 8 -> Menaquinol 8 + Orotate in the cytosol. Dihydroorotic acid (menaquinone-8), encoded by JMCDPC_02808. Rhea 29199, 29200; MetaNetX MNXR97421.
- (S)-Dihydroorotate + O2 -> Hydrogen peroxide + Orotate in the cytosol. Dihydoorotic acid dehydrogenase  irreversible (EC 1.3.99.11), encoded by JMCDPC_03048. Rhea 15441, 15442; MetaNetX MNXR97426.
- H+ + Orotidine 5'-phosphate -> CO2 + UMP in the cytosol. Orotidine-5'-phosphate decarboxylase (EC 4.1.1.23), encoded by JMCDPC_00245. Rhea 11596, 11597; KEGG R00965; MetaNetX MNXR102190.
- 5-amino-1-(5-phospho-D-ribosyl)imidazole-4-carboxylate + L-Aspartate + ATP -> (S)-2-[5-Amino-1-(5-phospho-D-ribosyl)imidazole-4-carboxamido]succinate + ADP + H+ + Phosphate in the cytosol. Phosphoribosylaminoimidazolesuccinocarboxamide synthase (EC 6.3.2.6), encoded by JMCDPC_00027. Rhea 22628, 22629; KEGG R04591; MetaNetX MNXR108987.
- (S)-2-[5-Amino-1-(5-phospho-D-ribosyl)imidazole-4-carboxamido]succinate <-> 5-Amino-1-(5-Phospho-D-ribosyl)imidazole-4-carboxamide + Fumarate in the cytosol. Adenylosuccinate lyase (EC 4.3.2.2), encoded by JMCDPC_00195 or JMCDPC_03757. Rhea 23920, 23921; KEGG R04559; MetaNetX MNXR108966.
- N6-(1,2-Dicarboxyethyl)-AMP <-> AMP + Fumarate in the cytosol. Adenylsuccinate lyase (EC 4.3.2.2), encoded by JMCDPC_00195 or JMCDPC_03757. Rhea 16853, 16854; KEGG R01083; MetaNetX MNXR95493.
- (S)-Dihydroorotate + Fumarate -> Orotate + Succinate in the cytosol. Fumarate dependent DHORD (EC 1.3.98.1), encoded by JMCDPC_02808. Rhea 30059, 30060; KEGG R01867; MetaNetX MNXR97425.
- Alpha-D-Ribose 5-phosphate + Uracil <-> H2O + Pseudouridine 5 phosphate in the cytosol. YUMP synthetase, encoded by JMCDPC_03496 or (JMCDPC_03496 and JMCDPC_03904) or (JMCDPC_02279 and JMCDPC_02281 and JMCDPC_02303). MetaNetX MNXR103310.
- L-Aspartate + GTP + IMP -> N6-(1,2-Dicarboxyethyl)-AMP + GDP + 2 H+ + Phosphate in the cytosol. Adenylosuccinate synthase (EC 6.3.4.4), encoded by JMCDPC_02296. Rhea 15753, 15754; KEGG R01135; MetaNetX MNXR95495.
- DATP + GMP <-> DADP + GDP in the cytosol. Guanylate kinase  GMPdATP (EC 2.7.4.8), encoded by JMCDPC_01489. MetaNetX MNXR100145.
- GMP + 2 H+ + NADPH -> IMP + NADP+ + Ammonium in the cytosol. GMP reductase (EC 1.7.1.7), encoded by JMCDPC_04029. Rhea 17185, 17186; KEGG R01134; MetaNetX MNXR100382.
- H2O + IMP + NAD+ -> H+ + NADH + Xanthosine 5'-phosphate in the cytosol. IMP dehydrogenase (EC 1.1.1.205), encoded by JMCDPC_02001 or JMCDPC_02770 or JMCDPC_03488. Rhea 11708, 11709; KEGG R01130; MetaNetX MNXR100830.
- ATP + Ammonium + Xanthosine 5'-phosphate -> AMP + GMP + 2 H+ + Diphosphate in the cytosol. GMP synthase (EC 6.3.5.2), encoded by JMCDPC_03485. Rhea 18301, 18302; KEGG R01230; MetaNetX MNXR100383.
- ATP + L-Glutamine + H2O + Xanthosine 5'-phosphate -> AMP + L-Glutamate + GMP + 2 H+ + Diphosphate in the cytosol. GMP synthase (EC 6.3.5.2), encoded by JMCDPC_03485. Rhea 11680, 11681; KEGG R01231; MetaNetX MNXR100384.